Glycine and Serine Metabolism in an organism or community that the file does not name
Subsystem of SRR9206120.asm1 (Gibbons-Lab/2021_microbiome_course_data), a genome-scale metabolic model of an organism or community that the file does not name. It holds 12 reactions and 16 genes.
The model file names no subsystems; reactions are grouped by the subsystem or pathway that their identifiers have in BiGG, VMH, KEGG or MetaCyc, so a group may be only a fragment of its pathway.

reaction | equation | compartment | EC | gene rule | PMID
AHGDx: (S)-alpha-hydroxyglutarate dehydrogenase | (S)-2-Hydroxyglutarate + Nicotinamide adenine dinucleotide <=> 2-Oxoglutarate + H+ + Nicotinamide adenine dinucleotide - reduced | cytosol | 1.1.1.272, 1.1.1.399 | k141_87_58 | -
DSERDHr: D-serine dehydrogenase | Nicotinamide adenine dinucleotide phosphate + D-Serine <=> 2-Aminomalonate semialdehyde + H+ + Nicotinamide adenine dinucleotide phosphate - reduced | cytosol | - | k141_8_28 | -
LSERDHr: L-serine dehydrogenase | Nicotinamide adenine dinucleotide phosphate + L-Serine <=> 2-Aminomalonate semialdehyde + H+ + Nicotinamide adenine dinucleotide phosphate - reduced | cytosol | 1.1.1.276 | k141_8_28 | -
GLYCK2: Glycerate kinase | ATP + (R)-Glycerate => D-Glycerate 2-phosphate + ADP + H+ | cytosol | 2.7.1.165, 2.7.1.31 | k141_63_54 | -
PGCD: Phosphoglycerate dehydrogenase | 3-Phospho-D-glycerate + Nicotinamide adenine dinucleotide => 3-Phosphohydroxypyruvate + H+ + Nicotinamide adenine dinucleotide - reduced | cytosol | 1.1.1.95 | k141_87_58 or k141_88_6 or k141_96_125 or k141_96_66 or (k141_87_58 and k141_96_66) | -
PSERT: Phosphoserine transaminase | 3-Phosphohydroxypyruvate + L-Glutamate => 2-Oxoglutarate + O-Phospho-L-serine | cytosol | 2.6.1.52 | k141_96_124 | -
PSP_L: Phosphoserine phosphatase (L-serine) | H2O + O-Phospho-L-serine => Phosphate + L-Serine | cytosol | 3.1.3.3 | k141_122_101 | -
GHMT2r: Glycine hydroxymethyltransferase, reversible | L-Serine + 5,6,7,8-Tetrahydrofolate <=> Glycine + H2O + 5,10-Methylenetetrahydrofolate | cytosol | 2.1.2.1 | k141_107_70 | -
GLYAT: Glycine C-acetyltransferase | Acetyl-CoA + Glycine <=> L-2-Amino-3-oxobutanoate + Coenzyme A | cytosol | 2.3.1.29, 2.3.1.37 | k141_63_121 | -
SERD_L: L-serine deaminase | L-Serine => Ammonium + Pyruvate | cytosol | 4.3.1.15, 4.3.1.17, 4.3.1.19 | k141_106_6 or k141_51_12 | -
SERD_D: D-serine deaminase | D-Serine => Ammonium + Pyruvate | cytosol | 4.3.1.18 | k141_51_12 | -
THRD: L-threonine dehydrogenase | Nicotinamide adenine dinucleotide + L-Threonine => L-2-Amino-3-oxobutanoate + H+ + Nicotinamide adenine dinucleotide - reduced | cytosol | 1.1.1.103 | k141_50_34 or k141_63_122 or k141_73_59 or k141_7_28 | -